# Microbial metabolism in diverse environments - Paracoccus sanguinis (part 2 of 2)
KEGG pathway psan01120
Organism: Paracoccus sanguinis (Prokaryotes > Bacteria > Alphaproteobacteria > Paracoccus)
Projected from a reference pathway through KEGG orthologs, so not all of it need apply to this organism.

[Further reactions]
  Acetaldehyde <=> Acetate. Acetaldehyde + NADP+ + H2O <=> Acetate + NADPH + H+ (R00711, EC 1.2.1.-). Catalysed by aldehyde dehydrogenase: HGN31_09960.
  Glycolate <=> Glyoxylate. Glycolate + NADP+ <=> Glyoxylate + NADPH + H+ (R00465, EC 1.1.1.79). Catalysed by glyoxylate/hydroxypyruvate reductase: HGN31_02375.
  Glycolate <=> Glyoxylate. Glycolate + Oxygen <=> Glyoxylate + Hydrogen peroxide (R00475, EC 1.1.3.15). Catalysed by glycolate dehydrogenase FAD-linked subunit: HGN31_00780; glycolate dehydrogenase FAD-binding subunit: HGN31_00785; glycolate dehydrogenase iron-sulfur subunit: glcF (HGN31_00790).
  Glycolate <=> Glyoxylate. Glycolate + Acceptor <=> Glyoxylate + Reduced acceptor (R00476, EC 1.1.99.14). Catalysed by glycolate dehydrogenase FAD-linked subunit: HGN31_00780; glycolate dehydrogenase FAD-binding subunit: HGN31_00785; glycolate dehydrogenase iron-sulfur subunit: glcF.
  Glycolate <=> Glyoxylate. Glycolate + NAD+ <=> Glyoxylate + NADH + H+ (R00717, EC 1.1.1.26). Catalysed by glyoxylate reductase: HGN31_04630.
  Fumarate + Acetoacetate <=> 4-Fumarylacetoacetate. Acetoacetate + Fumarate <=> 4-Fumarylacetoacetate + H2O (R01364, EC 3.7.1.2). Catalysed by fumarylacetoacetase: fahA (HGN31_06675).
  (S)-Malate <=> Glyoxylate. (S)-Malate + CoA <=> Acetyl-CoA + H2O + Glyoxylate (R00472, EC 2.3.3.9). Catalysed by malate synthase: HGN31_10155.
  Pyruvate <=> Phosphoenolpyruvate. ATP + Pyruvate <=> ADP + Phosphoenolpyruvate (R00200, EC 2.7.1.40). Catalysed by pyruvate kinase: pyk (HGN31_09780).
  Pyruvate <=> Acetyl-CoA. Pyruvate + CoA + NAD+ <=> Acetyl-CoA + CO2 + NADH + H+ (R00209, EC 1.2.1.104). Catalysed by pyruvate dehydrogenase E1 component subunit alpha: pdhA (HGN31_12130); pyruvate dehydrogenase E1 component subunit beta: HGN31_12125; dihydrolipoyl dehydrogenase: lpdA (HGN31_04170), lpdA (HGN31_13335), lpdA (HGN31_15985); pyruvate dehydrogenase E2 component (dihydrolipoyllysine-residue acetyltransferase): HGN31_12120, aceF (HGN31_15980).
  Succinate semialdehyde <=> Succinate. Succinate semialdehyde + NAD+ + H2O <=> Succinate + NADH + H+ (R00713, EC 1.2.1.16). Catalysed by succinate-semialdehyde dehydrogenase / glutarate-semialdehyde dehydrogenase: HGN31_08760.
  Succinate semialdehyde <=> Succinate. Succinate semialdehyde + NADP+ + H2O <=> Succinate + NADPH + H+ (R00714, EC 1.2.1.16, 1.2.1.79). Catalysed by succinate-semialdehyde dehydrogenase / glutarate-semialdehyde dehydrogenase: HGN31_08760.
  (S)-3-Hydroxybutanoyl-CoA <=> Acetoacetyl-CoA. (S)-3-Hydroxybutanoyl-CoA + NADP+ <=> Acetoacetyl-CoA + NADPH + H+ (R01976, EC 1.1.1.157). Catalysed by 3-hydroxybutyryl-CoA dehydrogenase: HGN31_00980, HGN31_09235.
  4-Methylcatechol <=> 3-Methyl-cis,cis-hexadienedioate. 4-Methylcatechol + Oxygen <=> 3-Methyl-cis,cis-hexadienedioate (R05299, EC 1.13.11.1). Catalysed by catechol 1,2-dioxygenase: catA.
  3-Methyl-cis,cis-hexadienedioate <=> 3-Methylmuconolactone (R09229, EC 5.5.1.1). Catalysed by muconate cycloisomerase: HGN31_00265.
  L-Glutamate <=> L-Glutamine. 2 L-Glutamate + NADP+ <=> L-Glutamine + 2-Oxoglutarate + NADPH + H+ (R00114, EC 1.4.1.13). Catalysed by glutamate synthase (NADPH) large chain: gltB; glutamate synthase (NADPH) small chain: HGN31_09645.
  L-Glutamate <=> 2-Oxoglutarate. L-Glutamate + NAD+ + H2O <=> 2-Oxoglutarate + Ammonia + NADH + H+ (R00243, EC 1.4.1.3). Catalysed by glutamate dehydrogenase (NAD(P)+): HGN31_12940.
  2-Oxoglutarate <=> Succinyl-CoA. 2-Oxoglutarate + CoA + NAD+ <=> Succinyl-CoA + CO2 + NADH + H+ (R08549, EC 1.2.1.105). Catalysed by 2-oxoglutarate dehydrogenase E1 component: HGN31_04140; dihydrolipoyl dehydrogenase: lpdA; 2-oxoglutarate dehydrogenase E2 component (dihydrolipoamide succinyltransferase): odhB (HGN31_04145).
  4-Aminobutanoate <=> Succinate semialdehyde. 4-Aminobutanoate + 2-Oxoglutarate <=> Succinate semialdehyde + L-Glutamate (R01648, EC 2.6.1.19). Catalysed by 4-aminobutyrate aminotransferase: HGN31_07195.
  4-Aminobutanoate <=> Succinate semialdehyde. 4-Aminobutanoate + Pyruvate <=> Succinate semialdehyde + L-Alanine (R10178, EC 2.6.1.96). Catalysed by 4-aminobutyrate---pyruvate transaminase: HGN31_01200.
  L-Glutamate <=> L-Glutamyl-tRNA(Glu). tRNA(Glu) + L-Glutamate + ATP <=> L-Glutamyl-tRNA(Glu) + Diphosphate + AMP (R05578, EC 6.1.1.17). Catalysed by glutamyl-tRNA synthetase: HGN31_01975, HGN31_10610.
  5-Aminolevulinate <=> Porphobilinogen. 2 5-Aminolevulinate <=> Porphobilinogen + 2 H2O (R00036, EC 4.2.1.24). Catalysed by porphobilinogen synthase: hemB (HGN31_14780).
  Porphobilinogen <=> Hydroxymethylbilane. 4 Porphobilinogen + H2O <=> Hydroxymethylbilane + 4 Ammonia (R00084, EC 2.5.1.61). Catalysed by hydroxymethylbilane synthase: hemC (HGN31_13680).
  Hydroxymethylbilane <=> Uroporphyrinogen III. Hydroxymethylbilane <=> Uroporphyrinogen III + H2O (R03165, EC 4.2.1.75). Catalysed by uroporphyrinogen-III synthase: HGN31_10925.
  Uroporphyrinogen III <=> Precorrin 2. 2 S-Adenosyl-L-methionine + Uroporphyrinogen III <=> 2 S-Adenosyl-L-homocysteine + Precorrin 2 (R03194, EC 2.1.1.107). Catalysed by uroporphyrin-III C-methyltransferase: cobA (HGN31_08500).
  3-Phospho-D-glycerate <=> 3-Phosphonooxypyruvate. 3-Phospho-D-glycerate + NAD+ <=> 3-Phosphonooxypyruvate + NADH + H+ (R01513, EC 1.1.1.95). Catalysed by D-3-phosphoglycerate dehydrogenase / 2-oxoglutarate reductase: HGN31_11140.
  D-Ribose 5-phosphate <=> 5-Phospho-alpha-D-ribose 1-diphosphate. ATP + D-Ribose 5-phosphate <=> AMP + 5-Phospho-alpha-D-ribose 1-diphosphate (R01049, EC 2.7.6.1). Catalysed by ribose-phosphate pyrophosphokinase: HGN31_14635.
  D-Lysine <=> 6-Amino-2-oxohexanoate. D-Lysine + 2-Oxo acid <=> 6-Amino-2-oxohexanoate + D-Amino acid (R02851, EC 2.6.1.21). Catalysed by D-alanine transaminase: HGN31_05720.
  L-Serine <=> O-Acetyl-L-serine. L-Serine + Acetyl-CoA <=> O-Acetyl-L-serine + CoA (R00586, EC 2.3.1.30). Catalysed by serine O-acetyltransferase: HGN31_00850, cysE (HGN31_04930).
  Hydrogen sulfide + O-Acetyl-L-serine <=> Acetate + L-Cysteine. O-Acetyl-L-serine + Hydrogen sulfide <=> L-Cysteine + Acetate (R00897, EC 2.5.1.47). Catalysed by cysteine synthase: HGN31_02125.
  L-Serine <=> 5,10-Methylenetetrahydromethanopterin. L-Serine + 5,6,7,8-Tetrahydromethanopterin <=> 5,10-Methylenetetrahydromethanopterin + Glycine + H2O (R09099, EC 2.1.2.1). Catalysed by glycine hydroxymethyltransferase: HGN31_04285.
  2-Phospho-D-glycerate <=> 3-Phospho-D-glycerate (R01518, EC 5.4.2.12). Catalysed by 2,3-bisphosphoglycerate-independent phosphoglycerate mutase: HGN31_04605.
  alpha-D-Glucose 6-phosphate <=> beta-D-Fructose 6-phosphate (R02740, EC 5.3.1.9). Catalysed by glucose-6-phosphate isomerase: pgi.
  Toluate <=> cis-1,2-Dihydroxy-4-methylcyclohexa-3,5-diene-1-carboxylate. Toluate + Oxygen + NADPH + H+ <=> cis-1,2-Dihydroxy-4-methylcyclohexa-3,5-diene-1-carboxylate + NADP+ (R05291, EC 1.14.12.-). Catalysed by benzoate/toluate 1,2-dioxygenase subunit beta: benB; benzoate/toluate 1,2-dioxygenase reductase component: HGN31_00290.
  cis-1,2-Dihydroxy-4-methylcyclohexa-3,5-diene-1-carboxylate <=> 4-Methylcatechol. cis-1,2-Dihydroxy-4-methylcyclohexa-3,5-diene-1-carboxylate + NADP+ <=> 4-Methylcatechol + CO2 + NADPH + H+ (R05293, EC 1.3.1.67). Catalysed by dihydroxycyclohexadiene carboxylate dehydrogenase: HGN31_00295.
  Homogentisate <=> 4-Maleylacetoacetate. Homogentisate + Oxygen <=> 4-Maleylacetoacetate (R02519, EC 1.13.11.5). Catalysed by homogentisate 1,2-dioxygenase: HGN31_09070.
  4-Maleylacetoacetate <=> 4-Fumarylacetoacetate (R03181, EC 5.2.1.2). Catalysed by maleylacetoacetate isomerase: maiA (HGN31_06700).
  3-Fumarylpyruvate <=> Fumarate + Pyruvate. 3-Fumarylpyruvate + H2O <=> Fumarate + Pyruvate (R01085, EC 3.7.1.20). Catalysed by fumarylpyruvate hydrolase: HGN31_03575.
  3,4-Dihydroxybenzoate <=> 3-Carboxy-cis,cis-muconate. 3,4-Dihydroxybenzoate + Oxygen <=> 3-Carboxy-cis,cis-muconate (R01631, EC 1.13.11.3). Catalysed by protocatechuate 3,4-dioxygenase, alpha subunit: HGN31_07340; protocatechuate 3,4-dioxygenase, beta subunit: pcaH (HGN31_07335).
  Formate <=> CO2. Formate + NAD+ <=> H+ + CO2 + NADH (R00519, EC 1.17.1.9). Catalysed by formate dehydrogenase major subunit: fdhF (HGN31_03905), fdnG (HGN31_08210); formate dehydrogenase iron-sulfur subunit: HGN31_03910, fdxH (HGN31_08205); formate dehydrogenase subunit delta: HGN31_03895; formate dehydrogenase subunit gamma: HGN31_03915, HGN31_08200.
  4-Hydroxybenzoate <=> 3,4-Dihydroxybenzoate. 4-Hydroxybenzoate + Oxygen + NADPH + H+ <=> 3,4-Dihydroxybenzoate + NADP+ + H2O (R01298, EC 1.14.13.2). Catalysed by p-hydroxybenzoate 3-monooxygenase: pobA (HGN31_07320).
  4-Hydroxybenzoate <=> 4-Hydroxybenzoyl-CoA. 4-Hydroxybenzoyl-CoA + H2O <=> 4-Hydroxybenzoate + CoA (R01301, EC 3.1.2.23). Catalysed by 4-hydroxybenzoyl-CoA thioesterase: HGN31_04510.
  Benzoate <=> (1R,6S)-1,6-Dihydroxycyclohexa-2,4-diene-1-carboxylate. Benzoate + NADPH + H+ + Oxygen <=> (1R,6S)-1,6-Dihydroxycyclohexa-2,4-diene-1-carboxylate + NADP+ (R05622, EC 1.14.12.10). Catalysed by benzoate/toluate 1,2-dioxygenase subunit beta: benB; benzoate/toluate 1,2-dioxygenase reductase component: HGN31_00290.
  2,3-Dihydroxytoluene <=> 2-Hydroxy-6-keto-2,4-heptadienoate. 2,3-Dihydroxytoluene + Oxygen <=> 2-Hydroxy-6-keto-2,4-heptadienoate (R04089, EC 1.13.11.2). Catalysed by catechol 2,3-dioxygenase: HGN31_01115.
  Methylamine <=> Formaldehyde. Methylamine + H2O + 2 Amicyanin <=> Formaldehyde + Ammonia + 2 Reduced amicyanin + 2 H+ (R00606, EC 1.4.9.1). Catalysed by quinohemoprotein amine dehydrogenase: peaA (HGN31_15410).
  Formaldehyde <=> S-(Hydroxymethyl)glutathione. Glutathione + Formaldehyde <=> S-(Hydroxymethyl)glutathione (R06982, EC 4.4.1.22). Catalysed by S-(hydroxymethyl)glutathione synthase: gfa (HGN31_08085).
  S-(Hydroxymethyl)glutathione <=> S-Formylglutathione. S-(Hydroxymethyl)glutathione + NAD+ <=> S-Formylglutathione + NADH + H+ (R06983, EC 1.1.1.284). Catalysed by S-(hydroxymethyl)glutathione dehydrogenase / alcohol dehydrogenase: HGN31_08090.
  S-Formylglutathione <=> Formate. S-Formylglutathione + H2O <=> Formate + Glutathione (R00527, EC 3.1.2.12). Catalysed by S-formylglutathione hydrolase: fghA (HGN31_08100).
  L-Aspartate 4-semialdehyde <=> (2S,4S)-4-Hydroxy-2,3,4,5-tetrahydrodipicolinate. L-Aspartate 4-semialdehyde + Pyruvate <=> (2S,4S)-4-Hydroxy-2,3,4,5-tetrahydrodipicolinate + H2O (R10147, EC 4.3.3.7). Catalysed by 4-hydroxy-tetrahydrodipicolinate synthase: HGN31_08845.
  5-Hydroxyectoine <=> (2S,3S)-2-Acetamido-3-hydroxy-4-aminobutyrate. 5-Hydroxyectoine + H2O <=> (2S,3S)-2-Acetamido-3-hydroxy-4-aminobutyrate (R13638, EC 3.5.4.44). Catalysed by ectoine hydrolase: doeA.
  (2S,3S)-2-Acetamido-3-hydroxy-4-aminobutyrate <=> 4-Amino-L-allothreonine. (2S,3S)-2-Acetamido-3-hydroxy-4-aminobutyrate + H2O <=> 4-Amino-L-allothreonine + Acetate (R13639, EC 3.5.1.125). Catalysed by N2-acetyl-L-2,4-diaminobutanoate deacetylase: doeB.
  Pimeloyl-CoA <=> 6-Carboxyhex-2-enoyl-CoA. Pimeloyl-CoA + NAD+ <=> 6-Carboxyhex-2-enoyl-CoA + NADH + H+ (R05311, EC 1.3.1.62). Catalysed by pimeloyl-CoA dehydrogenase large subunit: HGN31_14855.
  3-Hydroxypimeloyl-CoA <=> 3-Oxopimeloyl-CoA. 3-Hydroxypimeloyl-CoA + NAD+ <=> 3-Oxopimeloyl-CoA + NADH + H+ (R05305, EC 1.1.1.35). Catalysed by 3-hydroxyacyl-CoA dehydrogenase / enoyl-CoA hydratase / 3-hydroxybutyryl-CoA epimerase: HGN31_03975; 3-hydroxyacyl-CoA dehydrogenase: HGN31_14845.
  3-Oxopimeloyl-CoA <=> Glutaryl-CoA. 3-Oxopimeloyl-CoA + CoA <=> Glutaryl-CoA + Acetyl-CoA (R05586, EC 2.3.1.16). Catalysed by acetyl-CoA acyltransferase: HGN31_14850.
  Xanthine <=> Urate. Xanthine + NAD+ + H2O <=> Urate + NADH + H+ (R02103, EC 1.17.1.4). Catalysed by xanthine dehydrogenase YagR molybdenum-binding subunit: HGN31_11330; xanthine dehydrogenase YagS FAD-binding subunit: HGN31_11325; xanthine dehydrogenase small subunit: xdhA (HGN31_12960); xanthine dehydrogenase large subunit: xdhB (HGN31_12955); xanthine dehydrogenase YagT iron-sulfur-binding subunit: HGN31_11320.
  5-Hydroxyisourate <=> 5-Hydroxy-2-oxo-4-ureido-2,5-dihydro-1H-imidazole-5-carboxylate. 5-Hydroxyisourate + H2O <=> 5-Hydroxy-2-oxo-4-ureido-2,5-dihydro-1H-imidazole-5-carboxylate (R06601, EC 3.5.2.17). Catalysed by 5-hydroxyisourate hydrolase: uraH (HGN31_12980).
  (S)-Allantoin <=> Allantoate. (S)-Allantoin + H2O <=> Allantoate (R02425, EC 3.5.2.5). Catalysed by allantoinase: puuE (HGN31_10465).
  Urea <=> HCO3- + Ammonia. Urea + 2 H2O <=> HCO3- + 2 Ammonia (R13420, EC 3.5.1.5). Catalysed by urease subunit alpha: ureC (HGN31_12350); urease subunit beta: HGN31_12355; urease subunit gamma: HGN31_12365.
  Ammonia <=> L-Glutamine. ATP + L-Glutamate + Ammonia <=> ADP + Orthophosphate + L-Glutamine (R00253, EC 6.3.1.2). Catalysed by glutamine synthetase: HGN31_02345, glnA (HGN31_11780), HGN31_15060.
  (S)-Ureidoglycine <=> (S)-Ureidoglycolate. (S)-Ureidoglycine + H2O <=> (S)-Ureidoglycolate + Ammonia (R05554, EC 3.5.3.26). Catalysed by (S)-ureidoglycine aminohydrolase: HGN31_10470.
  3'-Phosphoadenylyl sulfate <=> Adenylyl sulfate. 3'-Phosphoadenylyl sulfate + H2O <=> Adenylyl sulfate + Orthophosphate (R00508, EC 3.1.3.7). Catalysed by 3'(2'), 5'-bisphosphate nucleotidase: cysQ (HGN31_04795).
  O-Succinyl-L-homoserine + Hydrogen sulfide <=> L-Homocysteine + Succinate (R01288, EC 2.5.1.-). Catalysed by O-succinylhomoserine sulfhydrylase: HGN31_00445.
  Anthranilate <=> Anthraniloyl-CoA. ATP + Anthranilate + CoA <=> AMP + Diphosphate + Anthraniloyl-CoA (R00982, EC 6.2.1.32). Catalysed by 2-aminobenzoate-CoA ligase: HGN31_04500.
  Anthraniloyl-CoA <=> 2-Amino-5-oxocyclohex-1-enecarbonyl-CoA. Anthraniloyl-CoA + Oxygen + 2 NADH + 2 H+ <=> 2-Amino-5-oxocyclohex-1-enecarbonyl-CoA + H2O + 2 NAD+ (R03998, EC 1.14.13.40). Catalysed by anthraniloyl-CoA monooxygenase: HGN31_04540.
  Anthraniloyl-CoA <=> 2-Amino-5-oxocyclohex-1-enecarbonyl-CoA. Anthraniloyl-CoA + Oxygen + 2 NADPH + 2 H+ <=> 2-Amino-5-oxocyclohex-1-enecarbonyl-CoA + H2O + 2 NADP+ (R03999, EC 1.14.13.40). Catalysed by anthraniloyl-CoA monooxygenase: HGN31_04540.
  Thiosulfate <=> Sulfite. Thiosulfate + Cyanide ion <=> Sulfite + Thiocyanate (R01931, EC 2.8.1.1). Catalysed by thiosulfate/3-mercaptopyruvate sulfurtransferase: HGN31_00380, sseA (HGN31_08815).
  D-Glucose 1-phosphate <=> UDP-glucose. UTP + D-Glucose 1-phosphate <=> Diphosphate + UDP-glucose (R00289, EC 2.7.7.9). Catalysed by UTP--glucose-1-phosphate uridylyltransferase: HGN31_04785.
  UDP-glucose <=> UDP-glucuronate. UDP-glucose + H2O + 2 NAD+ <=> UDP-glucuronate + 2 NADH + 2 H+ (R00286, EC 1.1.1.22). Catalysed by UDPglucose 6-dehydrogenase: HGN31_10040.
  O-Phospho-L-serine <=> L-Serine. O-Phospho-L-serine + H2O <=> L-Serine + Orthophosphate (R00582, EC 3.1.3.3). Catalysed by phosphoserine phosphatase: serB (HGN31_04830).
  Ethanol <=> Acetaldehyde. Ethanol + NAD+ <=> Acetaldehyde + NADH + H+ (R00754, EC 1.1.1.1). Catalysed by S-(hydroxymethyl)glutathione dehydrogenase / alcohol dehydrogenase: HGN31_08090.
  D-Fructose 1-phosphate <=> Glycerone phosphate. D-Fructose 1-phosphate <=> Glycerone phosphate + D-Glyceraldehyde (R02568, EC 4.1.2.13). Catalysed by fructose-bisphosphate aldolase, class I: HGN31_14395.
  alpha-D-Glucose <=> beta-D-Glucose (R01602, EC 5.1.3.3). Catalysed by aldose 1-epimerase: HGN31_05490.
  D-Glucose 1-phosphate <=> alpha-D-Glucose 6-phosphate (R00959, EC 5.4.2.2). Catalysed by phosphoglucomutase: HGN31_06200.
  Pyridoxamine <=> Pyridoxal. Pyridoxamine + H2O + Oxygen <=> Pyridoxal + Ammonia + Hydrogen peroxide (R01710, EC 1.4.3.5). Catalysed by pyridoxamine 5'-phosphate oxidase: pdxH (HGN31_13775).
  Pyridoxine <=> Pyridoxal. Pyridoxine + Oxygen <=> Pyridoxal + Hydrogen peroxide (R01711, EC 1.4.3.5). Catalysed by pyridoxamine 5'-phosphate oxidase: pdxH.
  O-Phospho-L-homoserine <=> L-Threonine. O-Phospho-L-homoserine + H2O <=> L-Threonine + Orthophosphate (R01466, EC 4.2.3.1). Catalysed by threonine synthase: HGN31_11975.
  L-Threonine <=> Glycine. L-Threonine <=> Glycine + Acetaldehyde (R00751, EC 4.1.2.48). Catalysed by threonine aldolase: HGN31_01095.
  L-Homoserine <=> L-Aspartate 4-semialdehyde. L-Homoserine + NAD+ <=> L-Aspartate 4-semialdehyde + NADH + H+ (R01773, EC 1.1.1.3). Catalysed by homoserine dehydrogenase: HGN31_14905.
  L-Homoserine <=> L-Aspartate 4-semialdehyde. L-Homoserine + NADP+ <=> L-Aspartate 4-semialdehyde + NADPH + H+ (R01775, EC 1.1.1.3). Catalysed by homoserine dehydrogenase: HGN31_14905.
  L-Homoserine <=> O-Succinyl-L-homoserine. Succinyl-CoA + L-Homoserine <=> CoA + O-Succinyl-L-homoserine (R01777, EC 2.3.1.46). Catalysed by homoserine O-acetyltransferase/O-succinyltransferase: HGN31_10735; homoserine O-succinyltransferase/O-acetyltransferase: HGN31_14210.
  2-Dehydro-3-deoxy-L-rhamnonate <=> 2,4-Diketo-3-deoxy-L-fuconate. 2-Dehydro-3-deoxy-L-rhamnonate + NAD+ <=> 2,4-Diketo-3-deoxy-L-fuconate + NADH + H+ (R11339, EC 1.1.1.401). Catalysed by 2-dehydro-3-deoxy-L-rhamnonate dehydrogenase (NAD+): HGN31_05485.
  2,4-Diketo-3-deoxy-L-fuconate <=> (S)-Lactate. 2,4-Diketo-3-deoxy-L-fuconate + H2O <=> (S)-Lactate + Pyruvate (R10691, EC 3.7.1.26). Catalysed by 2,4-didehydro-3-deoxy-L-rhamnonate hydrolase: HGN31_09570.
  D-Mannonate <=> D-Fructuronate. D-Mannonate + NAD+ <=> D-Fructuronate + NADH + H+ (R02454, EC 1.1.1.57). Catalysed by fructuronate reductase: HGN31_08080.
  Trimethylamine N-oxide <=> Trimethylamine. Trimethylamine + 2 Ferricytochrome c + H2O <=> Trimethylamine N-oxide + 2 Ferrocytochrome c + 2 H+ (R02560, EC 1.7.2.3). Catalysed by trimethylamine-N-oxide reductase (cytochrome c): HGN31_15710.
  N-Succinyl-LL-2,6-diaminoheptanedioate <=> LL-2,6-Diaminoheptanedioate. N-Succinyl-LL-2,6-diaminoheptanedioate + H2O <=> Succinate + LL-2,6-Diaminoheptanedioate (R02734, EC 3.5.1.18). Catalysed by succinyl-diaminopimelate desuccinylase: HGN31_12140, dapE (HGN31_12635).
  LL-2,6-Diaminoheptanedioate <=> meso-2,6-Diaminoheptanedioate (R02735, EC 5.1.1.7). Catalysed by diaminopimelate epimerase: HGN31_09030.
  meso-2,6-Diaminoheptanedioate <=> L-Lysine. meso-2,6-Diaminoheptanedioate <=> L-Lysine + CO2 (R00451, EC 4.1.1.20). Catalysed by diaminopimelate decarboxylase: HGN31_00835, lysA (HGN31_10650).
  2-Carboxy-2,5-dihydro-5-oxofuran-2-acetate <=> 3-Carboxy-cis,cis-muconate (R03307, EC 5.5.1.2). Catalysed by 3-carboxy-cis,cis-muconate cycloisomerase: HGN31_07350.
  2-Carboxy-2,5-dihydro-5-oxofuran-2-acetate <=> 2-Oxo-2,3-dihydrofuran-5-acetate. 2-Carboxy-2,5-dihydro-5-oxofuran-2-acetate <=> 2-Oxo-2,3-dihydrofuran-5-acetate + CO2 (R03470, EC 4.1.1.44). Catalysed by 4-carboxymuconolactone decarboxylase: HGN31_02960, HGN31_03485, pcaC (HGN31_07330).
  3-Hydroxy-3-(4-methylpent-3-en-1-yl)glutaryl-CoA <=> 7-Methyl-3-oxo-6-octenoyl-CoA. 3-Hydroxy-3-(4-methylpent-3-en-1-yl)glutaryl-CoA <=> 7-Methyl-3-oxo-6-octenoyl-CoA + Acetate (R08090, EC 4.1.3.4). Catalysed by hydroxymethylglutaryl-CoA lyase: HGN31_00760.
  7-Methyl-3-oxo-6-octenoyl-CoA <=> 5-Methylhex-4-enoyl-CoA + Acetyl-CoA. 7-Methyl-3-oxo-6-octenoyl-CoA + CoA <=> 5-Methylhex-4-enoyl-CoA + Acetyl-CoA (R08091, EC 2.3.1.16). Catalysed by acetyl-CoA acyltransferase: HGN31_14850.
  (2E)-5-Methylhexa-2,4-dienoyl-CoA <=> 3-Hydroxy-5-methylhex-4-enoyl-CoA. (2E)-5-Methylhexa-2,4-dienoyl-CoA + H2O <=> 3-Hydroxy-5-methylhex-4-enoyl-CoA (R08093, EC 4.2.1.17). Catalysed by 3-hydroxyacyl-CoA dehydrogenase / enoyl-CoA hydratase / 3-hydroxybutyryl-CoA epimerase: HGN31_03975.
  3-Hydroxy-5-methylhex-4-enoyl-CoA <=> 5-Methyl-3-oxo-4-hexenoyl-CoA. 3-Hydroxy-5-methylhex-4-enoyl-CoA + NAD+ <=> 5-Methyl-3-oxo-4-hexenoyl-CoA + NADH + H+ (R08094, EC 1.1.1.35). Catalysed by 3-hydroxyacyl-CoA dehydrogenase / enoyl-CoA hydratase / 3-hydroxybutyryl-CoA epimerase: HGN31_03975.
  5-Methyl-3-oxo-4-hexenoyl-CoA <=> 3-Methylcrotonyl-CoA. 5-Methyl-3-oxo-4-hexenoyl-CoA + CoA <=> 3-Methylcrotonyl-CoA + Acetyl-CoA (R08095, EC 2.3.1.16). Catalysed by acetyl-CoA acyltransferase: HGN31_14850.
  O-Phospho-L-serine <=> 3-Phosphonooxypyruvate. O-Phospho-L-serine + 2-Oxoglutarate <=> 3-Phosphonooxypyruvate + L-Glutamate (R04173, EC 2.6.1.52). Catalysed by phosphoserine aminotransferase: HGN31_11145.
  2,3,4,5-Tetrahydrodipicolinate <=> (2S,4S)-4-Hydroxy-2,3,4,5-tetrahydrodipicolinate. 2,3,4,5-Tetrahydrodipicolinate + NAD+ + H2O <=> (2S,4S)-4-Hydroxy-2,3,4,5-tetrahydrodipicolinate + NADH + H+ (R04198, EC 1.17.1.8). Catalysed by 4-hydroxy-tetrahydrodipicolinate reductase: HGN31_06965.
  2,3,4,5-Tetrahydrodipicolinate <=> (2S,4S)-4-Hydroxy-2,3,4,5-tetrahydrodipicolinate. 2,3,4,5-Tetrahydrodipicolinate + NADP+ + H2O <=> (2S,4S)-4-Hydroxy-2,3,4,5-tetrahydrodipicolinate + NADPH + H+ (R04199, EC 1.17.1.8). Catalysed by 4-hydroxy-tetrahydrodipicolinate reductase: HGN31_06965.
  3-Chloro-cis,cis-muconate <=> Protoanemonin. 3-Chloro-cis,cis-muconate <=> Protoanemonin + Hydrochloric acid + CO2 (R05390, EC 5.5.1.1). Catalysed by muconate cycloisomerase: HGN31_00265.
  2,3,4,5-Tetrahydrodipicolinate <=> N-Succinyl-2-L-amino-6-oxoheptanedioate. Succinyl-CoA + 2,3,4,5-Tetrahydrodipicolinate + H2O <=> CoA + N-Succinyl-2-L-amino-6-oxoheptanedioate (R04365, EC 2.3.1.117). Catalysed by 2,3,4,5-tetrahydropyridine-2,6-dicarboxylate N-succinyltransferase: dapD (HGN31_04550).
  N-Succinyl-LL-2,6-diaminoheptanedioate <=> N-Succinyl-2-L-amino-6-oxoheptanedioate. N-Succinyl-LL-2,6-diaminoheptanedioate + 2-Oxoglutarate <=> N-Succinyl-2-L-amino-6-oxoheptanedioate + L-Glutamate (R04475, EC 2.6.1.17). Catalysed by acetylornithine/N-succinyldiaminopimelate aminotransferase: HGN31_05060.
  3-Sulfocatechol <=> 2-Hydroxymuconate. 3-Sulfocatechol + Oxygen + H2O <=> 2-Hydroxymuconate + Sulfite (R07795, EC 1.13.11.2). Catalysed by catechol 2,3-dioxygenase: HGN31_01115.
  Chloroacetaldehyde <=> Chloroacetic acid. Chloroacetaldehyde + NAD+ + H2O <=> Chloroacetic acid + NADH + H+ (R05286, EC 1.2.1.3). Catalysed by aldehyde dehydrogenase (NAD+): HGN31_08625, HGN31_09550, HGN31_11150.
  4-Methylmuconolactone <=> 3-Methyl-cis,cis-hexadienedioate (R05300, EC 5.5.1.1). Catalysed by muconate cycloisomerase: HGN31_00265.
  trans-3-Chloro-2-propene-1-ol <=> trans-3-Chloroallyl aldehyde. trans-3-Chloro-2-propene-1-ol + NAD+ <=> trans-3-Chloroallyl aldehyde + NADH + H+ (R05233, EC 1.1.1.1). Catalysed by S-(hydroxymethyl)glutathione dehydrogenase / alcohol dehydrogenase: HGN31_08090.
  trans-3-Chloroallyl aldehyde <=> trans-3-Chloroacrylic acid. trans-3-Chloroallyl aldehyde + H2O <=> trans-3-Chloroacrylic acid + 2 H+ (R05237, EC 1.2.1.3). Catalysed by aldehyde dehydrogenase (NAD+): HGN31_08625, HGN31_09550, HGN31_11150.
  cis-3-Chloro-2-propene-1-ol <=> cis-3-Chloroallyl aldehyde. cis-3-Chloro-2-propene-1-ol + NAD+ <=> cis-3-Chloroallyl aldehyde + NADH + H+ (R05234, EC 1.1.1.1). Catalysed by S-(hydroxymethyl)glutathione dehydrogenase / alcohol dehydrogenase: HGN31_08090.
  cis-3-Chloroallyl aldehyde <=> cis-3-Chloroacrylic acid. cis-3-Chloroallyl aldehyde + H2O <=> cis-3-Chloroacrylic acid + 2 H+ (R05238, EC 1.2.1.3). Catalysed by aldehyde dehydrogenase (NAD+): HGN31_08625, HGN31_09550, HGN31_11150.
  3-Vinylcatechol <=> 2-Hydroxy-6-oxoocta-2,4,7-trienoate. 3-Vinylcatechol + Oxygen <=> 2-Hydroxy-6-oxoocta-2,4,7-trienoate (R05404, EC 1.13.11.2). Catalysed by catechol 2,3-dioxygenase: HGN31_01115.
  Benzoylacetyl-CoA <=> Benzoyl-CoA. Benzoylacetyl-CoA + CoA <=> Benzoyl-CoA + Acetyl-CoA (R05506, EC 2.3.1.16). Catalysed by acetyl-CoA acyltransferase: HGN31_14850.
  3-(3-Hydroxyphenyl)propanoic acid <=> 3-(2,3-Dihydroxyphenyl)propanoate. 3-(3-Hydroxyphenyl)propanoic acid + Oxygen + NADH + H+ <=> 3-(2,3-Dihydroxyphenyl)propanoate + H2O + NAD+ (R06786, EC 1.14.13.127). Catalysed by 3-(3-hydroxy-phenyl)propionate hydroxylase: HGN31_06685.
  Phenylpropanoate <=> cis-3-(Carboxy-ethyl)-3,5-cyclo-hexadiene-1,2-diol. Phenylpropanoate + Oxygen + NADH + H+ <=> cis-3-(Carboxy-ethyl)-3,5-cyclo-hexadiene-1,2-diol + NAD+ (R06782, EC 1.14.12.19). Catalysed by 3-phenylpropionate/trans-cinnamate dioxygenase ferredoxin reductase component: HGN31_07980.
  4-Chlorocatechol <=> 3-Chloro-cis,cis-muconate. 4-Chlorocatechol + Oxygen <=> 3-Chloro-cis,cis-muconate (R04258, EC 1.13.11.1). Catalysed by catechol 1,2-dioxygenase: catA.
  4-Chlorocatechol <=> 5-Chloro-2-hydroxymuconic semialdehyde. 4-Chlorocatechol + Oxygen <=> 5-Chloro-2-hydroxymuconic semialdehyde (R05406, EC 1.13.11.2). Catalysed by catechol 2,3-dioxygenase: HGN31_01115.
  Urea-1-carboxylate <=> CO2. Urea-1-carboxylate + H2O <=> 2 CO2 + 2 Ammonia (R00005, EC 3.5.1.54). Catalysed by allophanate hydrolase: HGN31_03210.
  D-Mannonate <=> 2-Dehydro-3-deoxy-D-gluconate. D-Mannonate <=> 2-Dehydro-3-deoxy-D-gluconate + H2O (R05606, EC 4.2.1.8). Catalysed by mannonate dehydratase: uxuA (HGN31_06170).
  1-Hydroxymethylnaphthalene <=> 1-Naphthaldehyde. 1-Hydroxymethylnaphthalene + NAD+ <=> 1-Naphthaldehyde + NADH + H+ (R06917, EC 1.1.1.1). Catalysed by S-(hydroxymethyl)glutathione dehydrogenase / alcohol dehydrogenase: HGN31_08090.
  (2-Naphthyl)methanol <=> 2-Naphthaldehyde. (2-Naphthyl)methanol + NAD+ <=> 2-Naphthaldehyde + NADH + H+ (R06927, EC 1.1.1.1). Catalysed by S-(hydroxymethyl)glutathione dehydrogenase / alcohol dehydrogenase: HGN31_08090.
  2-Fluorobenzoate <=> 2-Fluorocyclohexadiene-cis,cis-1,2-diol-1-carboxylate. 2-Fluorobenzoate + NADH + H+ + Oxygen <=> 2-Fluorocyclohexadiene-cis,cis-1,2-diol-1-carboxylate + NAD+ (R08100, EC 1.14.12.10). Catalysed by benzoate/toluate 1,2-dioxygenase subunit beta: benB; benzoate/toluate 1,2-dioxygenase reductase component: HGN31_00290.
  2-Fluorobenzoate <=> 6-Fluorocyclohexadiene-cis,cis-1,2-diol-1-carboxylate. 2-Fluorobenzoate + NADH + H+ + Oxygen <=> 6-Fluorocyclohexadiene-cis,cis-1,2-diol-1-carboxylate + NAD+ (R08101, EC 1.14.12.10). Catalysed by benzoate/toluate 1,2-dioxygenase subunit beta: benB; benzoate/toluate 1,2-dioxygenase reductase component: HGN31_00290.
  3-Fluorocatechol <=> 2-Fluoro-cis,cis-muconate. 3-Fluorocatechol + Oxygen <=> 2-Fluoro-cis,cis-muconate (R08114, EC 1.13.11.1). Catalysed by catechol 1,2-dioxygenase: catA.
  4-Fluorocatechol <=> 3-Fluoro-cis,cis-muconate. 4-Fluorocatechol + Oxygen <=> 3-Fluoro-cis,cis-muconate (R08115, EC 1.13.11.1). Catalysed by catechol 1,2-dioxygenase: catA.
  3-Fluoro-cis,cis-muconate <=> 4-Fluoromuconolactone (R08116, EC 5.5.1.1). Catalysed by muconate cycloisomerase: HGN31_00265.
  3-Fluorobenzoate <=> 3-Fluorocyclohexadiene-cis,cis-1,2-diol-1-carboxylate. 3-Fluorobenzoate + NADH + Oxygen + H+ <=> 3-Fluorocyclohexadiene-cis,cis-1,2-diol-1-carboxylate + NAD+ (R08108, EC 1.14.12.10). Catalysed by benzoate/toluate 1,2-dioxygenase subunit beta: benB; benzoate/toluate 1,2-dioxygenase reductase component: HGN31_00290.
  3-Fluorocyclohexadiene-cis,cis-1,2-diol-1-carboxylate <=> 3-Fluorocatechol. 3-Fluorocyclohexadiene-cis,cis-1,2-diol-1-carboxylate + NAD+ <=> 3-Fluorocatechol + NADH + CO2 + H+ (R08111, EC 1.3.1.25). Catalysed by dihydroxycyclohexadiene carboxylate dehydrogenase: HGN31_00295.
  3-Fluorobenzoate <=> 5-Fluorocyclohexadiene-cis,cis-1,2-diol-1-carboxylate. 3-Fluorobenzoate + NADH + H+ + Oxygen <=> 5-Fluorocyclohexadiene-cis,cis-1,2-diol-1-carboxylate + NAD+ (R08109, EC 1.14.12.10). Catalysed by benzoate/toluate 1,2-dioxygenase subunit beta: benB; benzoate/toluate 1,2-dioxygenase reductase component: HGN31_00290.
  5-Fluorocyclohexadiene-cis,cis-1,2-diol-1-carboxylate <=> 4-Fluorocatechol. 5-Fluorocyclohexadiene-cis,cis-1,2-diol-1-carboxylate + NAD+ <=> 4-Fluorocatechol + NADH + CO2 + H+ (R08112, EC 1.3.1.25). Catalysed by dihydroxycyclohexadiene carboxylate dehydrogenase: HGN31_00295.
  4-Fluorobenzoate <=> 4-Fluorocyclohexadiene-cis,cis-1,2-diol-1-carboxylate. 4-Fluorobenzoate + NADH + H+ + Oxygen <=> 4-Fluorocyclohexadiene-cis,cis-1,2-diol-1-carboxylate + NAD+ (R08110, EC 1.14.12.10). Catalysed by benzoate/toluate 1,2-dioxygenase subunit beta: benB; benzoate/toluate 1,2-dioxygenase reductase component: HGN31_00290.
  4-Fluorocyclohexadiene-cis,cis-1,2-diol-1-carboxylate <=> 4-Fluorocatechol. 4-Fluorocyclohexadiene-cis,cis-1,2-diol-1-carboxylate + NAD+ <=> 4-Fluorocatechol + NADH + CO2 + H+ (R08113, EC 1.3.1.25). Catalysed by dihydroxycyclohexadiene carboxylate dehydrogenase: HGN31_00295.
  L-Fucono-1,5-lactone <=> L-Fuconate. L-Fucono-1,5-lactone + H2O <=> L-Fuconate (R10689, EC 3.1.1.120). Catalysed by L-fucono-1,5-lactonase: HGN31_15885.
  2-Dehydro-3-deoxy-L-fuconate <=> 2,4-Diketo-3-deoxy-L-fuconate. 2-Dehydro-3-deoxy-L-fuconate + NAD+ <=> 2,4-Diketo-3-deoxy-L-fuconate + NADH + H+ (R10690, EC 1.1.1.434). Catalysed by 2-dehydro-3-deoxy-L-fuconate 4-dehydrogenase: HGN31_15890.
  Tetrachlorocatechol <=> Tetrachloro-cis,cis-muconate. Tetrachlorocatechol + Oxygen <=> Tetrachloro-cis,cis-muconate (R09134, EC 1.13.11.1). Catalysed by catechol 1,2-dioxygenase: catA.
  Methanesulfonic acid <=> Sulfite. Methanesulfonic acid + Reduced FMN + Oxygen <=> FMN + Sulfite + H2O + Formaldehyde (R10206, EC 1.14.14.34, 1.14.14.5). Catalysed by FMN reductase: msuE (HGN31_06590).
  3,24-Dioxocholest-4-en-26-oyl-CoA <=> 3-Oxochol-4-en-24-oyl-CoA. 3,24-Dioxocholest-4-en-26-oyl-CoA + CoA <=> 3-Oxochol-4-en-24-oyl-CoA + Propanoyl-CoA (R13467, EC 2.3.1.16). Catalysed by acetyl-CoA acyltransferase: HGN31_14850.
  3,22-Dioxochol-4-en-24-oyl-CoA <=> 3-Oxopregnene-20-carboxyl-CoA. 3,22-Dioxochol-4-en-24-oyl-CoA + CoA <=> 3-Oxopregnene-20-carboxyl-CoA + Acetyl-CoA (R13471, EC 2.3.1.16). Catalysed by acetyl-CoA acyltransferase: HGN31_14850.
  3-[(3aS,4S,5R,7aS)-5-Hydroxy-7a-methyl-1-oxooctahydro-1H-inden-4-yl]-3-oxopropanoyl-CoA <=> (3aS,4S,5R,7aS)-5-Hydroxy-7a-methyl-1-oxooctahydro-1H-indene-4-carboxyl-CoA + Acetyl-CoA. 3-[(3aS,4S,5R,7aS)-5-Hydroxy-7a-methyl-1-oxooctahydro-1H-inden-4-yl]-3-oxopropanoyl-CoA + CoA <=> (3aS,4S,5R,7aS)-5-Hydroxy-7a-methyl-1-oxooctahydro-1H-indene-4-carboxyl-CoA + Acetyl-CoA (R13479, EC 2.3.1.16). Catalysed by acetyl-CoA acyltransferase: HGN31_14850.
  9-Carboxy-6-methyl-3,7-dioxononanoyl-CoA <=> 7-Carboxy-4-methyl-5-oxoheptanoyl-CoA. 9-Carboxy-6-methyl-3,7-dioxononanoyl-CoA + CoA <=> 7-Carboxy-4-methyl-5-oxoheptanoyl-CoA + Acetyl-CoA (R13483, EC 2.3.1.16). Catalysed by acetyl-CoA acyltransferase: HGN31_14850.

[Other genes on the map]
  HGN31_15900: ribose ABC transporter [K02431; EC 5.1.3.29]
  HGN31_01350: 2Fe-2S iron-sulfur cluster binding domain-containing protein [K04755]
  HGN31_00310: 3-keto-5-aminohexanoate cleavage protein [K27848; EC 2.3.1.318]
  HGN31_07345: 3-keto-5-aminohexanoate cleavage protein [K27848; EC 2.3.1.318]

[Modules complete in this genome]
  Pentose phosphate pathway, non-oxidative phase, fructose-6P => ribose-5P (M00007)
  Entner-Doudoroff pathway, glucose-6P => glyceraldehyde-3P + pyruvate (M00008)
  Ethylmalonyl pathway (M00373)
  Assimilatory nitrate reduction, nitrate => ammonia (M00531)
  Sulfur oxidation, SOX system, thiosulfate => sulfate (M00595)
  Catechol ortho-cleavage, catechol => 3-oxoadipate (M00568)
  Phosphate acetyltransferase-acetate kinase pathway, acetyl-CoA => acetate (M00579)
  CAM (Crassulacean acid metabolism), light (M00169)
  Ectoine degradation, ectoine => aspartate (M00919)
